PJ (cumbof/muODE): 4-chlorocatechol degradation
Organism: an organism or community that the file does not name
3 reactions and 1 gene.

1. 3-oxoadipate:NAD+ oxidoreductase, EC 1.3.1.32
   H+ + NADH + Maleylacetate -> NAD + 3-Oxoadipate  (cytosol)
   Genes: CP102285_1_1276
   KEGG R02988; MetaNetX MNXR107871

2. 3-oxoadipate:NADP+ oxidoreductase, EC 1.3.1.32
   H+ + NADPH + Maleylacetate -> NADP + 3-Oxoadipate  (cytosol)
   Genes: CP102285_1_1276
   KEGG R02989; MetaNetX MNXR107872

3. maleylacetate reductase, EC 1.3.1.32
   H+ + NADH + 5-Methylmaleylacetate -> NAD + 2-Methyl-3-oxoadipate  (cytosol)
   Genes: CP102285_1_1276